Cardiolipin Biosynthesis CL(i-12:0/16:0/22:0/22:0) (SMP0686088)

Organism: Rattus norvegicus
Category: Metabolite Pathway / Metabolic
Propagated by homology from SMP0235242

Summary:
Cardiolipin (CL) is an important component of the inner mitochondrial membrane where it constitutes about 20% of the total lipid composition. It is essential for the optimal function of numerous enzymes that are involved in mitochondrial energy metabolism (Wikipedia). Cardiolipin biosynthesis occurs mainly in the mitochondria, but there also exists an alternative synthesis route for CDP-diacylglycerol that takes place in the endoplasmic reticulum. This second route may supplement this pathway. All membrane-localized enzymes are coloured dark green in the image. First, dihydroxyacetone phosphate (or glycerone phosphate) from glycolysis is used by the cytosolic enzyme glycerol-3-phosphate dehydrogenase [NAD(+)] to synthesize sn-glycerol 3-phosphate. Second, the mitochondrial outer membrane enzyme glycerol-3-phosphate acyltransferase esterifies an acyl-group to the sn-1 position of sn-glycerol 3-phosphate to form 1-acyl-sn-glycerol 3-phosphate (lysophosphatidic acid or LPA). Third, the enzyme 1-acyl-sn-glycerol-3-phosphate acyltransferase converts LPA into phosphatidic acid (PA or 1,2-diacyl-sn-glycerol 3-phosphate) by esterifying an acyl-group to the sn-2 position of the glycerol backbone. PA is then transferred to the inner mitochondrial membrane to continue cardiolipin synthesis. Fourth, magnesium-dependent phosphatidate cytidylyltransferase catalyzes the conversion of PA into CDP-diacylglycerol. Fifth, CDP-diacylglycerol--glycerol-3-phosphate 3-phosphatidyltransferase synthesizes phosphatidylglycerophosphate (PGP). Sixth, phosphatidylglycerophosphatase and protein-tyrosine phosphatase dephosphorylates PGP to form phosphatidylglycerol (PG). Last, cardiolipin synthase catalyzes the synthesis of cardiolipin by transferring a phosphatidyl group from a second CDP-diacylglycerol to PG. It requires a divalent metal cation cofactor.

References:
PMID 15057822, PMID 22673903, PMID 15489334, PMID 15632090